AGORA2 Escherichia coli DEC2A: Pyrimidine synthesis
Organism: Escherichia coli DEC2A
23 reactions and 21 genes.

reaction | equation | compartment | EC | gene rule | PMID
Carbamoyl-Phosphate Synthase (Glutamine-Hydrolysing) | 2 ATP + L-glutamine + H2O + Bicarbonate => 2 ADP + Carbamoyl phosphate + L-glutamate + 2 H+ + phosphate | cytosol | 6.3.5.5 | 868138.3.280_4.peg or 868138.3.281_1.peg | -
aspartate carbamoyltransferase | L-aspartate + Carbamoyl phosphate => N-Carbamoyl-L-aspartate + H+ + phosphate | cytosol | 2.1.3.2 | 868138.3.5040_5.peg | -
Dihydroorotase | (S)-dihydroorotate + H2O <=> N-Carbamoyl-L-aspartate + H+ | cytosol | 3.5.2.3 | 868138.3.1443_6.peg | -
CTP Synthase (Glutamine) | ATP + L-glutamine + H2O + UTP => ADP + CTP + L-glutamate + 2 H+ + phosphate | cytosol | 6.3.4.2 | 868138.3.3234_19.peg | -
dihydoorotic acid dehydrogenase (quinone8) | (S)-dihydroorotate + Ubiquinone-8 => Orotate + Ubiquinol-8 | cytosol | 1.3.5.2 | 868138.3.1287_7.peg | -
Orotidine-5-phosphate pyrophosphate phosphoribosyltransferase | Orotate + 5-Phospho-alpha-D-ribose 1-diphosphate => Orotidine 5-phosphate + Diphosphate | cytosol | 2.4.2.10 | 868138.3.4253_13.peg | -
Orotidine-5-Phosphate Decarboxylase | H+ + Orotidine 5-phosphate => CO2 + UMP | cytosol | 4.1.1.23 | 868138.3.1734_14.peg | -
dihydroorotic acid (menaquinone-8) | (S)-dihydroorotate + Menaquinone 8 => Menaquinol 8 + Orotate | cytosol | 1.3.5.2 | 868138.3.1287_7.peg | -
Uridine Kinase (ATP:Uridine) | ATP + Uridine => ADP + H+ + UMP | cytosol | 2.7.1.213, 2.7.1.48 | BD68_RS11235 or WP_001410374.1 or (WP_000808354.1 or BD68_RS08155) | -
cytidine kinase (dCTP:Cytidine) | Cytidine + dCTP => CMP + dCDP + H+ | cytosol | 2.7.1.48 | BD68_RS11235 or (BD68_RS08155 or WP_000808354.1) | -
cytidine kinase (dUTP:Cytidine) | Cytidine + dUTP => CMP + dUDP + H+ | cytosol | 2.7.1.48 | BD68_RS11235 or (BD68_RS08155 or WP_000808354.1) | -
cytidine kinase (dATP:Cytidine) | Cytidine + dATP => CMP + dADP + H+ | cytosol | 2.7.1.48 | BD68_RS11235 or (BD68_RS08155 or WP_000808354.1) | -
cytidine kinase (dGTP:Cytidine) | Cytidine + dGTP => CMP + dGDP + H+ | cytosol | 2.7.1.48 | BD68_RS11235 or (WP_000808354.1 or BD68_RS08155) | -
cytidine kinase (dTTP:Cytidine) | Cytidine + dTTP => CMP + dTDP + H+ | cytosol | 2.7.1.48 | BD68_RS11235 or (BD68_RS08155 or WP_000808354.1) | -
uridine kinase (GTP:Uridine) | GTP + Uridine => GDP + H+ + UMP | cytosol | 2.7.1.48 | BD68_RS11235 or WP_001410374.1 or (WP_000808354.1 or BD68_RS08155) | -
uridine kinase (ITP:Uridine) | ITP(3-) + Uridine => H+ + IDP(3-) + UMP | cytosol | 2.7.1.48 | BD68_RS11235 or WP_001410374.1 or (BD68_RS08155 or WP_000808354.1) | -
uridine kinase (UTP:Uridine) | Uridine + UTP => H+ + UDP + UMP | cytosol | 2.7.1.48 | BD68_RS11235 or (BD68_RS08155 or WP_000808354.1) | -
uridine kinase (dCTP:Uridine) | dCTP + Uridine => dCDP + H+ + UMP | cytosol | 2.7.1.48 | BD68_RS11235 or (WP_000808354.1 or BD68_RS08155) | -
uridine kinase (dUTP:Uridine) | dUTP + Uridine => dUDP + H+ + UMP | cytosol | 2.7.1.48 | BD68_RS11235 or (WP_000808354.1 or BD68_RS08155) | -
uridine kinase (dATP:Uridine) | dATP + Uridine => dADP + H+ + UMP | cytosol | 2.7.1.48 | BD68_RS11235 or (BD68_RS08155 or WP_000808354.1) | -
uridine kinase (dGTP:Uridine) | dGTP + Uridine => dGDP + H+ + UMP | cytosol | 2.7.1.48 | BD68_RS11235 or (WP_000808354.1 or BD68_RS08155) | -
uridine kinase (dTTP:Uridine) | dTTP + Uridine => dTDP + H+ + UMP | cytosol | 2.7.1.48 | BD68_RS11235 or (WP_000808354.1 or BD68_RS08155) | -
yUMP synthetase | alpha-D-Ribose 5-phosphate + uracil <=> H2O + Pseudouridine 5-phosphate | cytosol | 4.2.1.70 | (BD68_RS05880 and BD68_RS09935) or ((BD68_RS15895 or WP_000846329.1) and BD68_RS08660 and BD68_RS10575 and BD68_RS21085 and BD68_RS14940 and BD68_RS15510) | -

Genes: 868138.3.5040_5.peg, 868138.3.280_4.peg, 868138.3.281_1.peg, 868138.3.3234_19.peg, 868138.3.1287_7.peg, 868138.3.1443_6.peg, 868138.3.1734_14.peg, 868138.3.4253_13.peg, BD68_RS11235, WP_001410374.1, WP_000808354.1, BD68_RS08155, BD68_RS05880, BD68_RS09935, BD68_RS15895, WP_000846329.1, BD68_RS08660, BD68_RS10575, BD68_RS21085, BD68_RS14940, BD68_RS15510